glucosylglycerol biosynthesis in an organism or community that the file does not name
Subsystem of output_orthofinder_from_IAI1 (PaulineGHG/aucomana), a genome-scale metabolic model of an organism or community that the file does not name. It holds 3 reactions and 3 genes.

1. glucose-1-phosphate adenylyltransferase (GLUC1PADENYLTRANS-RXN)
   H+ + ATP + α-D-glucopyranose 1-phosphate -> ADP-α-D-glucose + diphosphate  (cytosol)
   Genes: UTI89_C3939

2. glycerol-3-phosphate dehydrogenase (NAD+) (GLYC3PDEHYDROGBIOSYN-RXN)
   glycerone phosphate + NAD(P)H + H+ -> sn-glycerol 3-phosphate + NAD(P)+  (cytosol)
   Genes: UTI89_C4149

3. phosphoglucomutase (PHOSPHOGLUCMUT-RXN)
   α-D-glucopyranose 1-phosphate <-> D-glucopyranose 6-phosphate  (cytosol)
   Genes: UTI89_C0693